Transport reactions in Homo sapiens (part 19 of 21)
Subsystem of blankName (saracardoso/Metabolic_Models), a genome-scale metabolic model of Homo sapiens. It holds 4034 reactions and 586 genes.

- cytidine [cytosol] <-> cytidine [extracellular]. MAR05003, encoded by SLC29A1 or SLC29A2. PMID 12838422, 12006583, 14747464, 16595656, 17187757, 17279066, 7479738.
- cytidine [extracellular] + Na+ [extracellular] -> cytidine [cytosol] + Na+ [cytosol]. MAR05038, encoded by SLC28A1. PMID 12856181, 10772724. Closed in the default model.
- cytidine [cytosol] <-> cytidine [mitochondria]. MAR07723, encoded by SLC29A1.
- cytidine [cytosol] -> cytidine [nucleus]. MAR08447, no gene assigned. Closed in the default model.
- cytidine [cytosol] -> cytidine [lysosome]. MAR07722, encoded by SLC29A3. Closed in the default model.
- cytidine [extracellular] + 2 Na+ [extracellular] -> cytidine [cytosol] + 2 Na+ [cytosol]. MAR06361, encoded by SLC28A3. PMID 12856181. Closed in the default model.
- cytidine [extracellular] + H+ [extracellular] -> cytidine [cytosol] + H+ [cytosol]. Cytidine Transport in via Proton Symport, Reversible, encoded by SLC28A3. Closed in the default model.
- deoxyuridine [cytosol] <-> deoxyuridine [extracellular]. MAR05008, encoded by SLC29A1 or SLC29A2. PMID 12838422, 12006583, 14747464, 16595656, 17187757, 17279066, 7479738.
- deoxyuridine [extracellular] + Na+ [extracellular] -> deoxyuridine [cytosol] + Na+ [cytosol]. MAR06352, encoded by SLC28A2 or SLC28A1 or SLC28A3. PMID 12856181, 10772724. Closed in the default model.
- deoxyuridine [cytosol] -> deoxyuridine [nucleus]. MAR08868, no gene assigned. Closed in the default model.
- deoxyuridine [extracellular] + 2 Na+ [extracellular] -> deoxyuridine [cytosol] + 2 Na+ [cytosol]. MAR06362, encoded by SLC28A3. PMID 12856181. Closed in the default model.
- spermine [cytosol] <-> spermine [extracellular]. MAR05013, encoded by SLC22A1. PMID 1526979.
- H+ [cytosol] + spermine [extracellular] -> H+ [extracellular] + spermine [cytosol]. Spermine Transport via Proton Antiport, no gene assigned. PMID 21749716. Closed in the default model.
- ascorbate [extracellular] + Na+ [extracellular] -> ascorbate [cytosol] + Na+ [cytosol]. MAR05021, encoded by SLC23A2 or SLC23A1. PMID 14977409. Closed in the default model.
- ascorbate [cytosol] <-> ascorbate [extracellular]. MAR08618, no gene assigned.
- ascorbate [extracellular] + 2 Na+ [extracellular] -> ascorbate [cytosol] + 2 Na+ [cytosol]. MAR06275, encoded by SLC23A2 or SLC23A1. PMID 12845532. Closed in the default model.
- ascorbate [extracellular] + ATP [cytosol] + H2O [cytosol] + 2 Na+ [extracellular] -> ADP [cytosol] + ascorbate [cytosol] + H+ [cytosol] + 2 Na+ [cytosol] + Pi [cytosol]. Transport of L-Ascorbate by Svct1 Or Svct2 Transporter, encoded by SLC23A2 or SLC23A1. PMID 18094143, 11396616, 17222174. Closed in the default model.
- uridine [cytosol] -> uridine [extracellular]. MAR05035, encoded by SLC29A1 or SLC29A2. PMID 12838422, 12006583, 14747464, 16595656, 17187757, 17279066, 7479738. Closed in the default model.
- Na+ [extracellular] + uridine [extracellular] -> Na+ [cytosol] + uridine [cytosol]. MAR06351, encoded by SLC28A2 or SLC28A1. PMID 12856181, 10772724. Closed in the default model.
- uridine [cytosol] <-> uridine [mitochondria]. MAR07719, encoded by SLC29A1.
- uridine [cytosol] -> uridine [nucleus]. MAR08862, no gene assigned. Closed in the default model.
- uridine [cytosol] -> uridine [lysosome]. MAR07718, encoded by SLC29A3. Closed in the default model.
- H+ [extracellular] + uridine [extracellular] <-> H+ [cytosol] + uridine [cytosol]. Uridine Transport in via Proton Symport Reversible, encoded by SLC28A3.
- 2 Na+ [extracellular] + uridine [extracellular] -> 2 Na+ [cytosol] + uridine [cytosol]. MAR06358, encoded by SLC28A3. PMID 12856181. Closed in the default model.
- deoxyadenosine [extracellular] + Na+ [extracellular] -> deoxyadenosine [cytosol] + Na+ [cytosol]. MAR05039, encoded by SLC28A1. PMID 12856181, 10772724. Closed in the default model.
- deoxyadenosine [cytosol] <-> deoxyadenosine [extracellular]. MAR06367, encoded by SLC29A1 or SLC29A2. PMID 12838422, 12006583, 14747464, 16595656, 17187757, 17279066, 7479738.
- deoxyadenosine [extracellular] + 2 Na+ [extracellular] -> deoxyadenosine [cytosol] + 2 Na+ [cytosol]. MAR06363, encoded by SLC28A3. PMID 12856181. Closed in the default model.
- deoxycytidine [extracellular] + Na+ [extracellular] -> deoxycytidine [cytosol] + Na+ [cytosol]. MAR05040, encoded by SLC28A1. PMID 12856181, 10772724. Closed in the default model.
- deoxycytidine [cytosol] <-> deoxycytidine [extracellular]. MAR06368, encoded by SLC29A1 or SLC29A2. PMID 12838422, 12006583, 14747464, 16595656, 17187757, 17279066, 7479738.
- deoxycytidine [extracellular] + 2 Na+ [extracellular] -> deoxycytidine [cytosol] + 2 Na+ [cytosol]. MAR06364, encoded by SLC28A3. PMID 12856181. Closed in the default model.
- deoxycytidine [cytosol] <-> deoxycytidine [mitochondria]. MAR08475, encoded by SLC29A1 or SLC29A2. PMID 12838422, 12006583, 14747464, 16595656, 17187757, 17279066, 7479738.
- deoxycytidine [cytosol] <-> deoxycytidine [nucleus]. MAR08476, encoded by SLC29A1 or SLC29A2. PMID 12838422, 12006583, 14747464, 16595656, 17187757, 17279066, 7479738.
- deoxyguanosine [extracellular] + Na+ [extracellular] -> deoxyguanosine [cytosol] + Na+ [cytosol]. MAR05041, encoded by SLC28A2. PMID 12856181, 10772724. Closed in the default model.
- deoxyguanosine [cytosol] -> deoxyguanosine [extracellular]. MAR06366, encoded by SLC29A1 or SLC29A2. PMID 12838422, 12006583, 14747464, 16595656, 17187757, 17279066, 7479738. Closed in the default model.
- deoxyguanosine [extracellular] + 2 Na+ [extracellular] -> deoxyguanosine [cytosol] + 2 Na+ [cytosol]. MAR06359, encoded by SLC28A3. PMID 12856181. Closed in the default model.
- deoxyguanosine [cytosol] -> deoxyguanosine [mitochondria]. MAR04997, encoded by SLC29A1 or SLC29A2. PMID 12006583, 16595656, 17187757, 3566277.
- ATP [cytosol] + H2O [cytosol] + S-glutathionyl-2-4-dinitrobenzene [cytosol] -> ADP [cytosol] + H+ [cytosol] + Pi [cytosol] + S-glutathionyl-2-4-dinitrobenzene [extracellular]. MAR05444, encoded by ABCC5. Closed in the default model.
- ATP [cytosol] + H2O [cytosol] + S-glutathionyl-ethacrynic acid [cytosol] -> ADP [cytosol] + H+ [cytosol] + Pi [cytosol] + S-glutathionyl-ethacrynic acid [extracellular]. MAR05445, encoded by ABCC5. Closed in the default model.
- Fe2+ [extracellular] + H+ [extracellular] -> Fe2+ [cytosol] + H+ [cytosol]. MAR05987, encoded by SLC11A1 or SLC11A2 or SLC40A1. PMID 14530970.
- Fe2+ [cytosol] -> Fe2+ [extracellular]. MAR09197, encoded by SLC40A1. Closed in the default model.
- Fe2+ [cytosol] -> Fe2+ [mitochondria]. MAR05420, encoded by SLC25A37 or SLC25A28.
- Fe2+ [cytosol] + H+ [inner mitochondria] -> Fe2+ [mitochondria] + H+ [mitochondria]. Transport of Iron (Fe2+), Mitochondrial, no gene assigned. PMID 10383398, 12755454. Closed in the default model.
- H+ [extracellular] + zinc [extracellular] -> H+ [cytosol] + zinc [cytosol]. MAR05989, encoded by SLC7A6 or SLC39A14 or SLC11A2 or SLC39A8 or SLC39A5 or SLC39A6 or SLC39A3 or SLC39A1 or SLC39A4 or SLC39A2 or SLC39A10. PMID 14530970.
- zinc [cytosol] -> zinc [extracellular]. MAR06370, encoded by SLC30A1. PMID 12748859.
- H+ [extracellular] + thiamin [extracellular] -> H+ [cytosol] + thiamin [cytosol]. MAR06059, encoded by SLC19A2 or SLC19A3. PMID 14770311. Closed in the default model.
- ATP [cytosol] + H2O [cytosol] + thiamin [cytosol] -> ADP [cytosol] + H+ [cytosol] + Pi [cytosol] + thiamin [extracellular]. Transport of Thiamine, no gene assigned. PMID 10964259, 8254515. Closed in the default model.
- thiamin [extracellular] -> thiamin [cytosol]. Thiamine Transprot (Passive - Red Blood Cell), no gene assigned. PMID 21749716. Closed in the default model.
- H+ [cytosol] + thiamin [extracellular] <-> H+ [extracellular] + thiamin [cytosol]. Thiamine Transport in via Proton Antiport, encoded by SLC19A2 or SLC19A3.
- HCO3- [cytosol] + prostaglandin D2 [extracellular] + S-glutathionyl-2-4-dinitrobenzene [cytosol] -> HCO3- [extracellular] + prostaglandin D2 [cytosol] + S-glutathionyl-2-4-dinitrobenzene [extracellular]. MAR06185, encoded by SLCO1B1. PMID 14579113, 11076396. Closed in the default model.
- HCO3- [cytosol] + prostaglandin D2 [extracellular] + S-glutathionyl-ethacrynic acid [cytosol] -> HCO3- [extracellular] + prostaglandin D2 [cytosol] + S-glutathionyl-ethacrynic acid [extracellular]. MAR06186, encoded by SLCO1B1. PMID 14579113, 11076396. Closed in the default model.
- HCO3- [cytosol] + prostaglandin F2alpha [extracellular] + S-glutathionyl-2-4-dinitrobenzene [cytosol] -> HCO3- [extracellular] + prostaglandin F2alpha [cytosol] + S-glutathionyl-2-4-dinitrobenzene [extracellular]. MAR06200, encoded by SLCO1B1. PMID 14579113, 11076396. Closed in the default model.
- HCO3- [cytosol] + prostaglandin F2alpha [extracellular] + S-glutathionyl-ethacrynic acid [cytosol] -> HCO3- [extracellular] + prostaglandin F2alpha [cytosol] + S-glutathionyl-ethacrynic acid [extracellular]. MAR06201, encoded by SLCO1B1. PMID 14579113, 11076396. Closed in the default model.
- deoxyinosine [extracellular] + Na+ [extracellular] -> deoxyinosine [cytosol] + Na+ [cytosol]. MAR06354, encoded by SLC28A2 or SLC28A3. PMID 12856181, 10772724. Closed in the default model.
- deoxyinosine [cytosol] -> deoxyinosine [extracellular]. MAR06369, encoded by SLC29A1 or SLC29A2. PMID 12838422, 12006583, 14747464, 16595656, 17187757, 17279066, 7479738. Closed in the default model.
- deoxyinosine [extracellular] + 2 Na+ [extracellular] -> deoxyinosine [cytosol] + 2 Na+ [cytosol]. MAR06365, encoded by SLC28A3. PMID 12856181. Closed in the default model.
- nitrite [cytosol] <-> nitrite [extracellular]. MAR06991, no gene assigned.
- H+ [extracellular] + nitrite [extracellular] -> H+ [cytosol] + nitrite [cytosol]. Nitrite Dioxide Transport, Assumed Diffusion, no gene assigned. Closed in the default model.
- ATP [cytosol] + 2 Ca2+ [cytosol] + H2O [cytosol] -> ADP [cytosol] + 2 Ca2+ [extracellular] + H+ [cytosol] + Pi [cytosol]. MAR07629 (EC 3.6.3.8), encoded by ATP2C1 or ATP2B4 or ATP2C2 or ATP2B3 or ATP2B1 or ATP2A3 or ATP2B2 or ATP2A2 or ATP2A1. Closed in the default model.
- Ca2+ [extracellular] + 4 Na+ [cytosol] + NH4+ [extracellular] -> Ca2+ [cytosol] + 4 Na+ [extracellular] + NH4+ [cytosol]. Na+/Ca2+-NH4+ Antiport, encoded by SLC24A1 or SLC24A2. PMID 10484410, 10662833, 11294880, 12379639, 14770312, 9478004. Closed in the default model.
- Ca2+ [cytosol] + 3 Na+ [extracellular] -> Ca2+ [extracellular] + 3 Na+ [cytosol]. MAR07630, encoded by SLC8A3 or SLC8A2 or SLC8A1. Closed in the default model.
- Ca2+ [extracellular] -> Ca2+ [cytosol]. Calcium (Ca+2) Transport via Diffusion (Extracellular to Cytosol), no gene assigned. PMID 21749716. Closed in the default model.
- Ca2+ [cytosol] + K+ [cytosol] + 4 Na+ [extracellular] -> Ca2+ [extracellular] + K+ [extracellular] + 4 Na+ [cytosol]. MAR07631, encoded by SLC24A1 or SLC24A4 or SLC24A2 or SLC24A3 or SLC24A5. Closed in the default model.
- Ca2+ [cytosol] + 4 Na+ [extracellular] + NH3 [cytosol] -> Ca2+ [extracellular] + 4 Na+ [cytosol] + NH3 [extracellular]. MAR07632, encoded by SLC24A1 or SLC24A2. Closed in the default model.
- ATP [cytosol] + Ca2+ [cytosol] + H2O [cytosol] -> ADP [cytosol] + Ca2+ [extracellular] + H+ [extracellular] + Pi [cytosol]. Ca ATPase (EC 3.6.3.6), encoded by ATP2B4 or ATP2B3 or ATP2B1 or ATP2B2. PMID 7876199, 8396145. Closed in the default model.
- Ca2+ [cytosol] + H+ [extracellular] + homocarnosine [cytosol] -> Ca2+ [extracellular] + H+ [cytosol] + homocarnosine [extracellular]. Transport of Homocarnosine, no gene assigned. PMID 24514908. Closed in the default model.
- D-aspartate [extracellular] + H+ [extracellular] + K+ [cytosol] + 3 Na+ [extracellular] -> D-aspartate [cytosol] + H+ [cytosol] + K+ [extracellular] + 3 Na+ [cytosol]. MAR07639, encoded by SLC1A3 or SLC1A6 or SLC1A1 or SLC1A2 or SLC1A7. Closed in the default model.
- D-aspartate [cytosol] <-> D-aspartate [peroxisome]. MAR07640, no gene assigned.
- D-aspartate [cytosol] <-> D-aspartate [extracellular]. D-Aspartate Transport, Extracellular, no gene assigned.
- ATP [cytosol] + estradiol-17beta 3-glucuronide [cytosol] + H2O [cytosol] -> ADP [cytosol] + estradiol-17beta 3-glucuronide [extracellular] + H+ [cytosol] + Pi [cytosol]. MAR07650, encoded by ABCC4.
- estradiol-17beta 3-glucuronide [extracellular] + HCO3- [cytosol] -> estradiol-17beta 3-glucuronide [cytosol] + HCO3- [extracellular]. MAR07651, encoded by SLCO1A2 or SLCO4A1 or SLCO1B3 or SLCO1B1 or SLCO1C1. Closed in the default model.
- estradiol-17beta 3-glucuronide [cytosol] <-> estradiol-17beta 3-glucuronide [endoplasmic reticulum]. MAR07649, encoded by SLCO1A2 or SLCO4A1 or SLCO1B3 or SLCO1B1 or SLCO1C1.
- ATP [cytosol] + estradiol-17beta 3-glucuronide [extracellular] + H2O [cytosol] -> ADP [cytosol] + estradiol-17beta 3-glucuronide [cytosol] + H+ [cytosol] + Pi [cytosol]. 17Beta-Estradiol 3-Glucosiduronic Acid Transport by ABCa8, encoded by ABCA8. Closed in the default model.
- biotin [extracellular] + H+ [extracellular] -> biotin [cytosol] + H+ [cytosol]. MAR07666, encoded by SLC16A1.
- biotin [cytosol] -> biotin [nucleus]. MAR07665, no gene assigned. Closed in the default model.
- biotin [cytosol] -> biotin [extracellular]. Release of Biotin Across the Basolatral Membrane, no gene assigned. PMID 1953660, 21749321.
- ATP [cytosol] + biotin [extracellular] + H2O [cytosol] + 2 Na+ [extracellular] -> ADP [cytosol] + biotin [cytosol] + H+ [cytosol] + 2 Na+ [cytosol] + Pi [cytosol]. MAR07667, encoded by SLC5A6.
- biotin [extracellular] + 2 Na+ [extracellular] -> biotin [cytosol] + 2 Na+ [cytosol]. MAR09609, encoded by SLC5A6.
- ATP [cytosol] + biotin [extracellular] + H2O [cytosol] + Na+ [extracellular] -> ADP [cytosol] + biotin [cytosol] + H+ [cytosol] + Na+ [cytosol] + Pi [cytosol]. Biotin Transport via Sodium Symport, encoded by SLC5A6. PMID 10329687, 10334869, 12646417, 15561972, 9516450.
- biotin [extracellular] + H+ [cytosol] -> biotin [cytosol] + H+ [extracellular]. Biotin Uptake (Antiport), encoded by SLC19A3. PMID 14770311, 15623830. Closed in the default model.
- vitamin D3 [cytosol] -> vitamin D3 [extracellular]. MAR08015, no gene assigned.
- 2 HCO3- [cytosol] + Na+ [cytosol] -> 2 HCO3- [extracellular] + Na+ [extracellular]. MAR08076, encoded by SLC4A7 or SLC4A4 or SLC4A9 or SLC4A5. Closed in the default model.
- 3 HCO3- [cytosol] + Na+ [cytosol] -> 3 HCO3- [extracellular] + Na+ [extracellular]. MAR08077, encoded by SLC4A7 or SLC4A4 or SLC4A9 or SLC4A5. Closed in the default model.
- acetone [extracellular] + H+ [extracellular] -> acetone [cytosol] + H+ [cytosol]. MAR08364, encoded by SLC16A7 or SLC16A3 or SLC16A1.
- acetone [cytosol] + H+ [inner mitochondria] -> acetone [mitochondria] + H+ [mitochondria]. MAR08365, encoded by SLC16A1.
- acetone [mitochondria] -> acetone [extracellular]. Free Diffusion, no gene assigned. PMID 4358819.
- bilirubin [extracellular] + HCO3- [cytosol] -> bilirubin [cytosol] + HCO3- [extracellular]. MAR08635, encoded by SLCO1B1. Closed in the default model.
- 2 ATP [cytosol] + 2 H2O [cytosol] + 3 L-metanephrine [cytosol] -> 2 ADP [cytosol] + 2 H+ [cytosol] + 3 L-metanephrine [extracellular] + 2 Pi [cytosol]. MAR08922, no gene assigned. Closed in the default model.
- L-metanephrine [extracellular] <-> L-metanephrine [cytosol]. Transport of Metanephrine, no gene assigned. PMID 24870542.
- ATP [cytosol] + H2O [cytosol] + L-metanephrine [cytosol] -> ADP [cytosol] + H+ [cytosol] + L-metanephrine [extracellular] + Pi [cytosol]. Metanephrine Secretion via Secretory Vesicle (ATP Driven) (EC 1.1.1.37), no gene assigned. Closed in the default model.
- ATP [cytosol] + H2O [cytosol] + phylloquinone [extracellular] -> ADP [cytosol] + H+ [cytosol] + phylloquinone [cytosol] + Pi [cytosol]. MAR08923, no gene assigned. Closed in the default model.
- phylloquinone [cytosol] -> phylloquinone [extracellular]. Transport of Vitamin K into Lymph, no gene assigned. PMID 18841274. Closed in the default model.
- D-proline [extracellular] + H+ [extracellular] -> D-proline [cytosol] + H+ [cytosol]. MAR08929, encoded by SLC36A1. Closed in the default model.
- D-proline [cytosol] -> D-proline [extracellular]. D-Proline Transport, Extracellular, no gene assigned. Closed in the default model.
- HCO3- [cytosol] + prostaglandin D2 [extracellular] -> HCO3- [extracellular] + prostaglandin D2 [cytosol]. MAR08932, encoded by SLCO2A1. Closed in the default model.
- etiocholanolone [cytosol] <-> etiocholanolone [extracellular]. MAR09178, no gene assigned.
- D-ornithine [cytosol] -> D-ornithine [extracellular]. MAR09180, no gene assigned. Closed in the default model.
- D-ornithine [cytosol] + H+ [extracellular] <-> D-ornithine [extracellular] + H+ [cytosol]. Transport of Ornithine, Extracellular Space, no gene assigned. PMID 12807890.
- creatinine [cytosol] <-> creatinine [extracellular]. MAR09195, encoded by SLC22A2.
- creatinine [extracellular] + H+ [extracellular] -> creatinine [cytosol] + H+ [cytosol]. MAR09619, encoded by SLC47A1 or SLC47A2. Closed in the default model.
- coproporphyrin I [cytosol] <-> coproporphyrin I [extracellular]. MAR09649, no gene assigned.
- coproporphyrin I [extracellular] + HCO3- [cytosol] -> coproporphyrin I [cytosol] + HCO3- [extracellular]. Transport by OATP1B Carriers into Extracellular Space, encoded by SLCO1B3 or SLCO1B1. PMID 26383540. Closed in the default model.
- ATP [cytosol] + coproporphyrin I [cytosol] + H2O [cytosol] -> ADP [cytosol] + coproporphyrin I [extracellular] + H+ [cytosol] + Pi [cytosol]. Transport by Atb Binding Cassette Transporter ABCc2 into Extracellular Space (EC 3.6.3.44), encoded by ABCC2. PMID 19656454. Closed in the default model.
- coproporphyrin III [cytosol] -> coproporphyrin III [extracellular]. MAR09650, no gene assigned. Closed in the default model.
- coproporphyrin III [extracellular] + HCO3- [cytosol] -> coproporphyrin III [cytosol] + HCO3- [extracellular]. Transport by OATP1B Carriers into Extracellular Space (EC 3.6.3.44), encoded by SLCO1B3 or SLCO1B1 or SLCO2B1. PMID 26383540.
- ATP [cytosol] + coproporphyrin III [cytosol] + H2O [cytosol] -> ADP [cytosol] + coproporphyrin III [extracellular] + H+ [cytosol] + Pi [cytosol]. Transport by Atb Binding Cassette Transporter ABCc2 into Extracellular Space, encoded by ABCC2 or ABCB6. PMID 19656454, 25573285. Closed in the default model.
- vitamin D3 [cytosol] + H+ [inner mitochondria] -> H+ [mitochondria] + vitamin D3 [mitochondria]. MAR02116, encoded by FOSL1.
- vitamin D3 [mitochondria] -> vitamin D3 [cytosol]. Vitamin D3 Transport from Mitochondria, no gene assigned.
- vitamin D3 [cytosol] -> vitamin D3 [mitochondria]. Vitamin D3 Transport in Mitochondria, no gene assigned. Closed in the default model.
- calcitriol [cytosol] <-> calcitriol [mitochondria]. MAR02127, no gene assigned.
- calcitriol + H+ + NADPH + O2 -> calcitetrol + H2O + NADP+ in the mitochondria. MAR02141 (EC 1.14.13.126), encoded by CYP24A1.
- 5-aminolevulinate [cytosol] <-> 5-aminolevulinate [mitochondria]. MAR04743, no gene assigned.
- ATP [mitochondria] + dADP [cytosol] -> ATP [cytosol] + dADP [mitochondria]. MAR06332, encoded by SLC25A19. PMID 14598172.
- dADP [mitochondria] + dCDP [cytosol] <-> dADP [cytosol] + dCDP [mitochondria]. MAR07804, encoded by SLC25A19.
- ADP [mitochondria] + dADP [cytosol] -> ADP [cytosol] + dADP [mitochondria]. MAR06335, encoded by SLC25A19. PMID 14598172.
- dADP [mitochondria] + dGDP [cytosol] <-> dADP [cytosol] + dGDP [mitochondria]. MAR07806, encoded by SLC25A19.
- dADP [cytosol] + dUDP [mitochondria] <-> dADP [mitochondria] + dUDP [cytosol]. MAR07812, encoded by SLC25A19.
- dADP [cytosol] + dTDP [mitochondria] <-> dADP [mitochondria] + dTDP [cytosol]. MAR07820, encoded by SLC25A19.
- dADP [mitochondria] + dUTP [cytosol] -> dADP [cytosol] + dUTP [mitochondria]. MAR07831, encoded by SLC25A19.
- dADP [mitochondria] + dTTP [cytosol] -> dADP [cytosol] + dTTP [mitochondria]. MAR07838, encoded by SLC25A19.
- dADP [mitochondria] + dCTP [cytosol] -> dADP [cytosol] + dCTP [mitochondria]. MAR07844, encoded by SLC25A19.
- dADP [mitochondria] + dGTP [cytosol] -> dADP [cytosol] + dGTP [mitochondria]. MAR07847, encoded by SLC25A19.
- dADP [mitochondria] + dATP [cytosol] -> dADP [cytosol] + dATP [mitochondria]. MAR07854, encoded by SLC25A19.
- dTDP [cytosol] + dUDP [mitochondria] <-> dTDP [mitochondria] + dUDP [cytosol]. MAR07808, encoded by SLC25A19.
- dGDP [cytosol] + dTDP [mitochondria] <-> dGDP [mitochondria] + dTDP [cytosol]. MAR07818, encoded by SLC25A19.
- dGDP [cytosol] + dUDP [mitochondria] <-> dGDP [mitochondria] + dUDP [cytosol]. MAR07810, encoded by SLC25A19.
- dCDP [mitochondria] + dGDP [cytosol] <-> dCDP [cytosol] + dGDP [mitochondria]. MAR07824, encoded by SLC25A19.
- dCDP [cytosol] + dUDP [mitochondria] <-> dCDP [mitochondria] + dUDP [cytosol]. MAR07814, encoded by SLC25A19.
- dCDP [cytosol] + dTDP [mitochondria] <-> dCDP [mitochondria] + dTDP [cytosol]. MAR07822, encoded by SLC25A19.
- dATP [cytosol] + dCDP [mitochondria] -> dATP [mitochondria] + dCDP [cytosol]. MAR07830, encoded by SLC25A19.
- ADP [mitochondria] + dCDP [cytosol] -> ADP [cytosol] + dCDP [mitochondria]. MAR07825, encoded by SLC25A19.
- dCDP [mitochondria] + dUTP [cytosol] -> dCDP [cytosol] + dUTP [mitochondria]. MAR07832, encoded by SLC25A19.
- ATP [mitochondria] + dCDP [cytosol] -> ATP [cytosol] + dCDP [mitochondria]. MAR07826, encoded by SLC25A19.
- dCDP [mitochondria] + dTTP [cytosol] -> dCDP [cytosol] + dTTP [mitochondria]. MAR07840, encoded by SLC25A19.
- dCDP [mitochondria] + dCTP [cytosol] -> dCDP [cytosol] + dCTP [mitochondria]. MAR07841, encoded by SLC25A19.
- dCDP [mitochondria] + dGTP [cytosol] -> dCDP [cytosol] + dGTP [mitochondria]. MAR07852, encoded by SLC25A19.
- ATP [mitochondria] + dTDP [cytosol] -> ATP [cytosol] + dTDP [mitochondria]. MAR07815, encoded by SLC25A19.
- dTDP [mitochondria] + dUTP [cytosol] -> dTDP [cytosol] + dUTP [mitochondria]. MAR07827, encoded by SLC25A19.
- ADP [mitochondria] + dTDP [cytosol] -> ADP [cytosol] + dTDP [mitochondria]. MAR07816, encoded by SLC25A19.
- dTDP [mitochondria] + dTTP [cytosol] -> dTDP [cytosol] + dTTP [mitochondria]. MAR07836, encoded by SLC25A19.
- dTDP [cytosol] -> dTDP [nucleus]. MAR07856, no gene assigned. Closed in the default model.
- dATP [cytosol] + dTDP [mitochondria] -> dATP [mitochondria] + dTDP [cytosol]. MAR07848, encoded by SLC25A19.
- dGTP [cytosol] + dTDP [mitochondria] -> dGTP [mitochondria] + dTDP [cytosol]. MAR07850, encoded by SLC25A19.
- ATP [mitochondria] + dUDP [cytosol] -> ATP [cytosol] + dUDP [mitochondria]. MAR06334, encoded by SLC25A19. PMID 14598172.
- dUDP [mitochondria] + dUTP [cytosol] -> dUDP [cytosol] + dUTP [mitochondria]. MAR07828, encoded by SLC25A19.
- ADP [mitochondria] + dUDP [cytosol] -> ADP [cytosol] + dUDP [mitochondria]. MAR06337, encoded by SLC25A19. PMID 14598172.
- dTTP [cytosol] + dUDP [mitochondria] -> dTTP [mitochondria] + dUDP [cytosol]. MAR07835, encoded by SLC25A19.
- dUDP [cytosol] -> dUDP [nucleus]. MAR07858, no gene assigned. Closed in the default model.
- dATP [cytosol] + dUDP [mitochondria] -> dATP [mitochondria] + dUDP [cytosol]. MAR07839, encoded by SLC25A19.
- dCTP [cytosol] + dUDP [mitochondria] -> dCTP [mitochondria] + dUDP [cytosol]. MAR07842, encoded by SLC25A19.
- dGTP [cytosol] + dUDP [mitochondria] -> dGTP [mitochondria] + dUDP [cytosol]. MAR07849, encoded by SLC25A19.
- dGDP [mitochondria] + dUTP [cytosol] -> dGDP [cytosol] + dUTP [mitochondria]. MAR07829, encoded by SLC25A19.
- ATP [mitochondria] + dGDP [cytosol] -> ATP [cytosol] + dGDP [mitochondria]. MAR06333, encoded by SLC25A19. PMID 14598172.
- dGDP [mitochondria] + dTTP [cytosol] -> dGDP [cytosol] + dTTP [mitochondria]. MAR07837, encoded by SLC25A19.
- ADP [mitochondria] + dGDP [cytosol] -> ADP [cytosol] + dGDP [mitochondria]. MAR06336, encoded by SLC25A19. PMID 14598172.
- dCTP [cytosol] + dGDP [mitochondria] -> dCTP [mitochondria] + dGDP [cytosol]. MAR07843, encoded by SLC25A19.
- dGDP [mitochondria] + dGTP [cytosol] -> dGDP [cytosol] + dGTP [mitochondria]. MAR07851, encoded by SLC25A19.
- dATP [cytosol] + dGDP [mitochondria] -> dATP [mitochondria] + dGDP [cytosol]. MAR07853, encoded by SLC25A19.
- D-ornithine [cytosol] -> D-ornithine [peroxisome]. MAR09179, no gene assigned. Closed in the default model.
- D-ornithine [peroxisome] + H+ [cytosol] <-> D-ornithine [cytosol] + H+ [peroxisome]. Transport of Ornithine, Peroxisomal, no gene assigned. PMID 12807890.
- N-acetylneuraminate [cytosol] <-> N-acetylneuraminate [nucleus]. MAR05424, no gene assigned.
- PI pool [cytosol] <-> PI pool [nucleus]. MAR08828, no gene assigned.
- GMP [cytosol] -> GMP [nucleus]. MAR08894, no gene assigned. Closed in the default model.
- H+ [cytosol] + N-acetylneuraminate [cytosol] <-> H+ [lysosome] + N-acetylneuraminate [lysosome]. MAR07196, encoded by SLC17A5.
- GMP [cytosol] -> GMP [lysosome]. MAR07727, no gene assigned. Closed in the default model.
- GMP [cytosol] <-> GMP [Golgi apparatus]. MAR07331, no gene assigned.
- GDP-L-fucose [cytosol] + GMP [Golgi apparatus] <-> GDP-L-fucose [Golgi apparatus] + GMP [cytosol]. MAR07733, encoded by SLC35C1.
- PS-LD pool [cytosol] -> PS-LD pool [endoplasmic reticulum]. MAR00466, no gene assigned. Closed in the default model.
- 7alpha-hydroxycholest-4-en-3-one [cytosol] -> 7alpha-hydroxycholest-4-en-3-one [endoplasmic reticulum]. MAR01672, no gene assigned. PMID 12543708. Closed in the default model.
- 7alpha-hydroxycholest-4-en-3-one [endoplasmic reticulum] + ATP [endoplasmic reticulum] + H2O [endoplasmic reticulum] -> 7alpha-hydroxycholest-4-en-3-one [cytosol] + ADP [endoplasmic reticulum] + H+ [endoplasmic reticulum] + Pi [endoplasmic reticulum]. Active Transport, no gene assigned. PMID 12543708. Closed in the default model.
- 7alpha-hydroxycholest-4-en-3-one [cytosol] + ATP [cytosol] + H2O [cytosol] -> ADP [cytosol] + H+ [cytosol] + Pi [cytosol] + 7alpha-hydroxycholest-4-en-3-one [extracellular]. Transport of 7Alpha-Hydroxycholest-4-En-3-One, Active Transport, encoded by ABCB11 or ABCC3 or ABCC11. PMID 19498215.
- 7alpha-hydroxycholest-4-en-3-one [cytosol] + Na+ [cytosol] <-> Na+ [extracellular] + 7alpha-hydroxycholest-4-en-3-one [extracellular]. Transport of 7Alpha-Hydroxycholest-4-En-3-One, Sodium Symport, encoded by SLC10A1. PMID 19498215.
- apoB100 [cytosol] -> apoB100 [endoplasmic reticulum]. MAR05203, no gene assigned. PMID 12006608. Closed in the default model.
- apoE [cytosol] -> apoE [endoplasmic reticulum]. MAR05211, no gene assigned. PMID 12006608. Closed in the default model.
- etiocholanolone [cytosol] <-> etiocholanolone [endoplasmic reticulum]. MAR09177, no gene assigned.
- ATP [cytosol] + etiocholanolone [endoplasmic reticulum] + H2O [cytosol] -> ADP [cytosol] + etiocholanolone [cytosol] + H+ [cytosol] + Pi [cytosol]. Transport of 3Alpha-Hydroxy-5Beta-Androstan-17-One, Endoplasmatic Reticulum, no gene assigned. PMID 15290871. Closed in the default model.
- ATP [cytosol] + etiocholanolone [cytosol] + H2O [cytosol] -> ADP [cytosol] + etiocholanolone [extracellular] + H+ [cytosol] + Pi [cytosol]. Transport of 3Alpha-Hydroxy-5Beta-Androstan-17-One, Extracellular, encoded by ABCB1. PMID 15290871.
- Pristanoyl Coenzyme A [peroxisome] -> Pristanoyl Coenzyme A [cytosol]. Transport of Pristanoyl Coenzyme A, Peroxisomal, no gene assigned. Closed in the default model.
- ATP [cytosol] + H2O [cytosol] + Pristanoyl Coenzyme A [cytosol] -> ADP [cytosol] + H+ [cytosol] + Pi [cytosol] + Pristanoyl Coenzyme A [peroxisome]. Transport of Pristanoylcoa from Cytosol to Peroxisomes., encoded by ABCD3. PMID 11356164.
- ATP [cytosol] + H2O [cytosol] + PS-LD pool [extracellular] -> ADP [cytosol] + H+ [cytosol] + Pi [cytosol] + PS-LD pool [cytosol]. Phosphatidylserine Flippase, encoded by ATP8A1 or ATP10A. PMID 10198212, 10856717, 11353404. Closed in the default model.
- ATP [cytosol] + H2O [cytosol] + PS-LD pool [cytosol] -> ADP [cytosol] + H+ [cytosol] + Pi [cytosol] + PS-LD pool [mitochondria]. Phosphatidylserine Flippase, encoded by ATP8A1 or ATP10A. PMID 10198212, 10856717, 11353404.
- PS-LD pool [extracellular] <-> PS-LD pool [cytosol]. Transport of Phosphatidylserine (EC 2.7.8.8), no gene assigned.
- ATP [cytosol] + H2O [cytosol] + PS-LD pool [cytosol] -> ADP [cytosol] + H+ [cytosol] + Pi [cytosol] + PS-LD pool [extracellular]. Phosphatidylserine Transport by ABCa1, encoded by ABCA1. Closed in the default model.
- cholesterol-ester pool [extracellular] -> cholesterol-ester pool [cytosol]. Cholesterol Ester Transporter, no gene assigned. PMID 12840657. Closed in the default model.
- cholesterol-ester pool [cytosol] -> cholesterol-ester pool [extracellular]. Transport of Cholesterol Ester, no gene assigned.
- HCO3- [cytosol] <-> HCO3- [mitochondria]. Free Diffusion, no gene assigned. PMID 911815.
- cobamide-coenzyme [cytosol] -> cobamide-coenzyme [extracellular]. Release of B12 by SIMPle Diffusion, no gene assigned. Closed in the default model.
- cobamide-coenzyme [extracellular] -> cobamide-coenzyme [cytosol]. Transport of Adenosylcobalamin into the Intestine, encoded by CUBN and CBLIF and AMN. PMID 19832808. Closed in the default model.
- H+ [extracellular] + Glycylproline [extracellular] -> H+ [cytosol] + Glycylproline [cytosol]. Transport of Glycylproline by the Apical Pept1 Amino Acid Transporters, encoded by SLC15A1. PMID 7858848, 14965252, 14977407, 10330047. Closed in the default model.
- Glycylproline [cytosol] <-> Glycylproline [extracellular]. Transport of Glycylproline, no gene assigned. PMID 24870542.
- H+ [extracellular] + Leucylleucine [extracellular] -> H+ [cytosol] + Leucylleucine [cytosol]. Transport of Leucylleucine by the Apical Pept1 Amino Acid Transporters, encoded by SLC15A1. PMID 7858848, 14965252, 14977407, 10330047. Closed in the default model.
- Leucylleucine [cytosol] <-> Leucylleucine [extracellular]. Transport of Leucylleucine, Reversible, no gene assigned. PMID 24870542.
- H+ [extracellular] + L-Prolinylglycine [extracellular] -> H+ [cytosol] + L-Prolinylglycine [cytosol]. Transport of Prolylglycine by the Apical Pept1 Amino Acid Transporters, encoded by SLC15A1. PMID 7858848, 14965252, 14977407, 10330047. Closed in the default model.
- L-Prolinylglycine [cytosol] <-> L-Prolinylglycine [extracellular]. Transport of Prolylglycine, no gene assigned. PMID 24870542.
- ATP [cytosol] + H2O [cytosol] + retinal [extracellular] -> ADP [cytosol] + H+ [cytosol] + Pi [cytosol] + retinal [cytosol]. Vitamin Transport by ABCa4, encoded by ABCA4. Closed in the default model.
- retinal [cytosol] <-> retinal [extracellular]. Transport of Retinal, no gene assigned. PMID 24870542.
- Na+ [cytosol] + O-propanoylcarnitine [cytosol] -> Na+ [extracellular] + O-propanoylcarnitine [extracellular]. Transport of O-Propanoylcarnitine, encoded by SLC22A5.
- O-propanoylcarnitine [extracellular] -> O-propanoylcarnitine [cytosol]. Transport of O-Propanoylcarnitine, no gene assigned. Closed in the default model.
- O-propanoylcarnitine [cytosol] -> O-propanoylcarnitine [extracellular]. Transport of O-Propanoylcarnitine, Sodium Symport, no gene assigned. Closed in the default model.
- (6Z,9Z)-octadecadienoylcarnitine [cytosol] + Na+ [cytosol] -> Na+ [extracellular] + (6Z,9Z)-octadecadienoylcarnitine [extracellular]. Transport of 6Z,9Z-Octadecadienoylcarnitine, encoded by SLC22A5. Closed in the default model.
- (6Z,9Z)-octadecadienoylcarnitine [extracellular] <-> (6Z,9Z)-octadecadienoylcarnitine [cytosol]. Transport of 6Z,9Z-Octadecadienoylcarnitine, no gene assigned.
- Na+ [cytosol] + octadecenoylcarnitine(5) [cytosol] -> Na+ [extracellular] + octadecenoylcarnitine(5) [extracellular]. Transport of L-Oleoylcarnitine, encoded by SLC22A5. Closed in the default model.
- octadecenoylcarnitine(5) [extracellular] <-> octadecenoylcarnitine(5) [cytosol]. Transport of L-Oleoylcarnitine, no gene assigned.
- Na+ [cytosol] + stearoylcarnitine [cytosol] -> Na+ [extracellular] + stearoylcarnitine [extracellular]. Transport of O-Octadecanoyl-R-Carnitine, encoded by SLC22A5. Closed in the default model.
- stearoylcarnitine [extracellular] <-> stearoylcarnitine [cytosol]. Transport of O-Octadecanoyl-R-Carnitine, no gene assigned.
- Na+ [cytosol] + palmitoleoyl-carnitine [cytosol] -> Na+ [extracellular] + palmitoleoyl-carnitine [extracellular]. Transport of Palmitoleoyl-Carnitine, encoded by SLC22A5. Closed in the default model.
- palmitoleoyl-carnitine [extracellular] <-> palmitoleoyl-carnitine [cytosol]. Transport of Palmitoleoyl-Carnitine, no gene assigned.
- (9E)-octadecenoylcarnitine [cytosol] + Na+ [cytosol] -> Na+ [extracellular] + (9E)-octadecenoylcarnitine [extracellular]. Transport of Elaidic Carnitine, Sodium Symport (EC 3.1.1.4), no gene assigned. Closed in the default model.
- (9E)-octadecenoylcarnitine [extracellular] <-> (9E)-octadecenoylcarnitine [cytosol]. Transport of Elaidic Carnitine, no gene assigned.
- (9E)-octadecenoylcarnitine [cytosol] -> (9E)-octadecenoylcarnitine [extracellular]. Transport of Elaidic Carnitine by Diffusion, no gene assigned. Closed in the default model.
- Na+ [cytosol] + tetradecenoylcarnitine(5) [cytosol] <-> Na+ [extracellular] + tetradecenoylcarnitine(5) [extracellular]. Transport of Tetradecanoyl Carnitine, Sodium Symport (EC 3.1.1.4), no gene assigned.
- tetradecenoylcarnitine(5) [extracellular] -> tetradecenoylcarnitine(5) [cytosol]. Transport of Tetradecanoyl Carnitine, no gene assigned. Closed in the default model.
- 12(S)-HPETE [cytosol] + ATP [cytosol] + H2O [cytosol] -> 12(S)-HPETE [extracellular] + ADP [cytosol] + H+ [cytosol] + Pi [cytosol]. Transport of 12-Hydroperoxyeicosa-5, 8, 10, 14-Tetraenoate, by FATP (EC 3.1.1.4), no gene assigned. PMID 9831619, 5555776, 23104810. Closed in the default model.
- 12(S)-HPETE [extracellular] -> 12(S)-HPETE [cytosol]. Transport of 12-Hydroperoxyeicosa-5, 8, 10, 14-Tetraenoate, by Diffusion, no gene assigned. PMID 17494091, 17164132, 8593700.
- 15(S)-HPETE [cytosol] + ATP [cytosol] + H2O [cytosol] -> ADP [cytosol] + H+ [cytosol] + Pi [cytosol] + 15(S)-HPETE [extracellular]. Transport of 15(S)-HPETE, Active Transport (EC 3.1.1.4), no gene assigned. PMID 23104810. Closed in the default model.
- 15(S)-HPETE [extracellular] -> 15(S)-HPETE [cytosol]. Transport of 15(S)-HPETE, Diffusion, no gene assigned. PMID 17494091, 17164132, 8593700.
- 5-aminolevulinate [cytosol] + 2 H+ [cytosol] <-> 2 H+ [extracellular] + 5-aminolevulinate [extracellular]. Transport of 5-Amino-4-Oxopentanoate, Proton Symport (EC 3.1.1.4), no gene assigned. PMID 11752223.
- H+ [extracellular] + 5-aminolevulinate [extracellular] -> 5-aminolevulinate [cytosol] + H+ [cytosol]. 5-Aminolevulinate Transport in via Proton Symport, no gene assigned. PMID 21749716. Closed in the default model.
- 11,12-EET [cytosol] + ATP [cytosol] + H2O [cytosol] -> ADP [cytosol] + H+ [cytosol] + Pi [cytosol] + 11,12-EET [extracellular]. Transport of 11, 12-EET, FATP, no gene assigned. PMID 23104810. Closed in the default model.
- 11,12-EET [extracellular] -> 11,12-EET [cytosol]. Transport of 11, 12-EET, Diffusion, no gene assigned. PMID 17494091, 17164132, 8593700.
- 14,15-EET [cytosol] + ATP [cytosol] + H2O [cytosol] -> ADP [cytosol] + H+ [cytosol] + Pi [cytosol] + 14,15-EET [extracellular]. Transport of 14, 15-EET, Active Transport, no gene assigned. PMID 9831619, 5555776, 23104810. Closed in the default model.
- 14,15-EET [extracellular] -> 14,15-EET [cytosol]. Transport of 14, 15-EET, Diffusion, no gene assigned. PMID 17494091, 17164132, 8593700.
- 12(S)-HHT [cytosol] + ATP [cytosol] + H2O [cytosol] -> ADP [cytosol] + H+ [cytosol] + Pi [cytosol] + 12(S)-HHT [extracellular]. Transport of 12S-HHT, FATP, no gene assigned. PMID 24653705, 9831619, 5555776, 23104810.
- 12(S)-HHT [extracellular] -> 12(S)-HHT [cytosol]. Transport of 12S-HHT by Diffusion, no gene assigned. PMID 17494091, 17164132, 8593700. Closed in the default model.
- 15(S)-HETrE [cytosol] + ATP [cytosol] + H2O [cytosol] -> ADP [cytosol] + H+ [cytosol] + Pi [cytosol] + 15(S)-HETrE [extracellular]. Transport of 15-Hydroxy- (8Z, 11Z, 13E)-Eicosatrienoate, Active Transport, no gene assigned. PMID 24653705, 9831619, 5555776, 23104810. Closed in the default model.
- ATP [cytosol] + H2O [cytosol] + 15(S)-HETrE [extracellular] -> 15(S)-HETrE [cytosol] + ADP [cytosol] + H+ [cytosol] + Pi [cytosol]. Transport of 15-Hydroxy- (8Z, 11Z, 13E)-Eicosatrienoate, Active, encoded by SLC27A5 or SLC27A6 or SLC27A1 or SLC27A2 or SLC27A3 or SLC27A4. PMID 16868315, 17901542, 16357361, 17495600.